Cardiolipin Biosynthesis CL(i-14:0/18:0/19:0/19:0) (SMP0320571)

Organism: Mus musculus
Category: Metabolite Pathway / Metabolic

Summary:
Cardiolipin (CL) is an important component of the inner mitochondrial membrane where it constitutes about 20% of the total lipid composition. It is essential for the optimal function of numerous enzymes that are involved in mitochondrial energy metabolism (Wikipedia). Cardiolipin biosynthesis occurs mainly in the mitochondria, but there also exists an alternative synthesis route for CDP-diacylglycerol that takes place in the endoplasmic reticulum. This second route may supplement this pathway. All membrane-localized enzymes are coloured dark green in the image. First, dihydroxyacetone phosphate (or glycerone phosphate) from glycolysis is used by the cytosolic enzyme glycerol-3-phosphate dehydrogenase [NAD(+)] to synthesize sn-glycerol 3-phosphate. Second, the mitochondrial outer membrane enzyme glycerol-3-phosphate acyltransferase esterifies an acyl-group to the sn-1 position of sn-glycerol 3-phosphate to form 1-acyl-sn-glycerol 3-phosphate (lysophosphatidic acid or LPA). Third, the enzyme 1-acyl-sn-glycerol-3-phosphate acyltransferase converts LPA into phosphatidic acid (PA or 1,2-diacyl-sn-glycerol 3-phosphate) by esterifying an acyl-group to the sn-2 position of the glycerol backbone. PA is then transferred to the inner mitochondrial membrane to continue cardiolipin synthesis. Fourth, magnesium-dependent phosphatidate cytidylyltransferase catalyzes the conversion of PA into CDP-diacylglycerol. Fifth, CDP-diacylglycerol--glycerol-3-phosphate 3-phosphatidyltransferase synthesizes phosphatidylglycerophosphate (PGP). Sixth, phosphatidylglycerophosphatase and protein-tyrosine phosphatase dephosphorylates PGP to form phosphatidylglycerol (PG). Last, cardiolipin synthase catalyzes the synthesis of cardiolipin by transferring a phosphatidyl group from a second CDP-diacylglycerol to PG. It requires a divalent metal cation cofactor.

Reactions among these elements:
1. Dihydroxyacetone phosphate + NADH => Glycerol 3-phosphate + NAD; catalysed by Glycerol-3-phosphate dehydrogenase [NAD(+)], cytoplasmic (Gpd1)
2. Isotetradecanoyl-CoA + Glycerol 3-phosphate => Coenzyme A + LysoPA(i-14:0/0:0); catalysed by Glycerol-3-phosphate acyltransferase

Proteins:
Glycerol-3-phosphate dehydrogenase [NAD(+)], cytoplasmic (Gpd1, P13707); Glycerol-3-phosphate dehydrogenase [NAD(+)], cytoplasmic (Gpd1, Q5DTS5); 1-Acyl-sn-glycerol-3-phosphate acyltransferase epsilon (Agpat5, Q9D1E8); 1-acyl-sn-glycerol-3-phosphate acyltransferase epsilon (Agpat5, Q8CGN6); Phosphatidate cytidylyltransferase 2 (Cds2, Q99L43); Phosphatidate cytidylyltransferase 2 (Cds2, Q6NSU1); CDP-diacylglycerol--glycerol-3-phosphate 3-phosphatidyltransferase, mitochondrial (Pgs1, Q8BHF7); CDP-diacylglycerol--glycerol-3-phosphate 3-phosphatidyltransferase, mitochondrial (Pgs1, Q8R4R7); Phosphatidylglycerophosphatase and protein-tyrosine phosphatase 1 (Ptpmt1, Q66GT5); Phosphatidylglycerophosphatase and protein-tyrosine phosphatase 1 (Ptpmt1, Q9D622); Glycerol-3-phosphate acyltransferase; Cardiolipin synthase

Genes in the diagram:
Gpam, Crls1

Metabolites:
CDP-DG(19:0/19:0); Coenzyme A; Cytidine monophosphate; Cytidine triphosphate; Dihydroxyacetone phosphate; Glycerol 3-phosphate; Hydrogen Ion; Isotetradecanoyl-CoA; LysoPA(i-14:0/0:0); NAD; NADH; PG(16:0/16:0); Phosphate; Pyrophosphate; Stearoyl-CoA; Water

References:
PMID 3027100, PMID 3755721, PMID 3015943, PMID 1721057, PMID 16682971, PMID 16141072